One carbon pool by folate in Paraprevotella xylaniphila (metagenomic species pangenome msp_0097)
Subsystem of Gut microbiome atlas model msp_0097, a genome-scale metabolic model of Paraprevotella xylaniphila (metagenomic species pangenome msp_0097). It holds 16 reactions.
The model file names no subsystems; reactions are grouped by the subsystem or pathway that their identifiers have in BiGG, VMH, KEGG or MetaCyc, so a group may be only a fragment of its pathway.

1. 5,6,7,8-Tetrahydrofolate:NAD+ oxidoreductase, EC 1.5.1.3
   NADH + H+ + Dihydrofolate => NAD + Tetrahydrofolate  (cytosol)

2. Formate:tetrahydrofolate ligase (ADP-forming), EC 3.5.4.9, 6.3.4.3
   ATP + Formate + Tetrahydrofolate => ADP + Phosphate + 10-Formyltetrahydrofolate  (cytosol)

3. 5,10-Methenyltetrahydrofolate 5-hydrolase(decyclizing), EC 3.5.4.9, 6.3.4.3
   H2O + 5-10-Methenyltetrahydrofolate <=> H+ + 10-Formyltetrahydrofolate  (cytosol)

4. 10-Formyltetrahydrofolate:L-methionyl-tRNA N-formyltransferase, EC 2.1.2.9
   10-Formyltetrahydrofolate + L-Methionyl-tRNA => H+ + Tetrahydrofolate + N-Formylmethionyl-tRNA  (cytosol)

5. dihydrofolate reductase, EC 1.5.1.3
   2 NADP + Tetrahydrofolate => 2 NADPH + 2 H+ + Folate  (cytosol)

6. 5,6,7,8-Tetrahydrofolate:NAD+ oxidoreductase, EC 1.5.1.3
   2 NAD + Tetrahydrofolate <=> 2 NADH + 2 H+ + Folate  (cytosol)

7. 5,6,7,8-Tetrahydrofolate:NADP+ oxidoreductase, EC 1.5.1.3
   NADPH + H+ + Dihydrofolate => NADP + Tetrahydrofolate  (cytosol)

8. 5,10-methylenetetrahydrofolate:NADP+ oxidoreductase, EC 1.5.1.5
   NADP + 5-10-Methylenetetrahydrofolate <=> NADPH + 5-10-Methenyltetrahydrofolate  (cytosol)

9. rxn03005, EC 2.1.2.2
   H2O + 5-10-Methenyltetrahydrofolate + GAR => 2 H+ + Tetrahydrofolate + N-Formyl-GAR  (cytosol)

10. 5-methyltetrahydrofolate:NADP+ oxidoreductase, EC 1.5.1.20, 1.7.99.5
   NADPH + H+ + 5-10-Methylenetetrahydrofolate => NADP + 5-Methyltetrahydrofolate  (cytosol)

11. Dihydrofolate:NAD+ oxidoreductase, EC 1.5.1.3
   NAD + Dihydrofolate => NADH + H+ + Folate  (cytosol)

12. Dihydrofolate:NADP+ oxidoreductase, EC 1.5.1.3
   NADP + Dihydrofolate => NADPH + H+ + Folate  (cytosol)

13. 5-Formyltetrahydrofolate cyclo-ligase (ADP-forming), EC 6.3.3.2
   ATP + 5-Formyltetrahydrofolate => ADP + Phosphate + 5-10-Methenyltetrahydrofolate  (cytosol)

14. 5-Formiminotetrahydrofolate ammonia-lyase (cyclizing), EC 4.3.1.4
   2 H+ + 5-Formiminotetrahydrofolate => NH3 + 5-10-Methenyltetrahydrofolate  (cytosol)

15. 5-Formyltetrahydrofolate:L-glutamate N-formiminotransferase, EC 2.1.2.5
   L-Glutamate + 5-Formyltetrahydrofolate => H+ + Tetrahydrofolate + N-Formyl-L-glutamate  (cytosol)

16. 5-methyltetrahydrofolate:NAD+ oxidoreductase, EC 1.5.1.20
   NADH + H+ + 5-10-Methylenetetrahydrofolate => NAD + 5-Methyltetrahydrofolate  (cytosol)